Pathway: beta-Lactam resistance - Paenibacillus sp. Y412MC10
KEGG pathway gym01501
Organism: Paenibacillus sp. Y412MC10 (Prokaryotes > Bacteria > Bacilli > Paenibacillus)
Projected from a reference pathway through KEGG orthologs, so not all of it need apply to this organism.
Class: Human Diseases > Drug resistance: antimicrobial

The beta-lactam antibiotics are the most widely used group of antibiotics, which exert their effect by interfering with the structural crosslinking of peptidoglycans in bacterial cell walls. Over the past decades, a rapid increase in the number of beta-lactam-resistant clinical isolates is observed. Bacterial resistance to beta-lactam antibiotics can be achieved by any of the following strategies: producing inactivating enzymes called beta-lactamases, altering the beta-lactam targets of penicillin-binding proteins (PBPs), reducing transport of beta-lactams into the periplasmic space via changes in porins, and using the mechanisms for exclusion of beta-lactams by way of efflux pumps. Resistance may result from intrinsic properties of organisms, through gene mutations, and through plasmid- and transposon-specified genes.

Interactions and regulation (reference wiring, genes placed by orthology):
* Key: -> activation, -| inhibition, => induced expression, =| repressed expression, --- binding, -+- dissociation, ..> indirect effect, -/- lost interaction, ... state change.
* GYMC10_3486 [oxa] -| beta-Lactam antibiotics
* beta-Lactam antibiotics -| GYMC10_1920 [pbp1b]; GYMC10_2354 [pbp2A]; GYMC10_0184 [abcA]/GYMC10_4686 [abcA]
* beta-Lactam antibiotics -> GYMC10_1800 [oppA] group (GYMC10_1800 [oppA], GYMC10_1801 [oppB], GYMC10_1802 [oppC], GYMC10_1803 [oppD], GYMC10_1804 [oppF]) (indirect effect)
* beta-Lactam antibiotics -> GYMC10_0977 [blaR1]/GYMC10_1103 [blaR1]
* GYMC10_0977 [blaR1]/GYMC10_1103 [blaR1] -| GYMC10_0976 [blaI]/GYMC10_1102 [blaI]
* GYMC10_1800 [oppA] group -> GYMC10_2071 [nagZ]/GYMC10_3982 [nagZ] (indirect effect)
* GYMC10_2071 [nagZ]/GYMC10_3982 [nagZ] -| GYMC10_0976 [blaI]/GYMC10_1102 [blaI] (indirect effect)

Genes:
* GYMC10_2071: glycoside hydrolase family 3 domain protein [K01207; EC 3.2.1.52]
* GYMC10_3982: glycoside hydrolase family 3 domain protein [K01207; EC 3.2.1.52]
* GYMC10_1800: extracellular solute-binding protein family 5 [K15580]
* GYMC10_1801: binding-protein-dependent transport systems inner membrane component [K15581]
* GYMC10_1802: binding-protein-dependent transport systems inner membrane component [K15582]
* GYMC10_1803: oligopeptide/dipeptide ABC transporter, ATPase subunit [K15583]
* GYMC10_1804: ABC transporter related protein [K10823]
* GYMC10_0977: peptidase M56 BlaR1 [K02172]
* GYMC10_1103: peptidase M56 BlaR1 [K02172]
* GYMC10_0976: transcriptional repressor, CopY family [K02171]
* GYMC10_1102: transcriptional repressor, CopY family [K02171]
* GYMC10_0184: ABC transporter related protein [K18104; EC 7.6.2.2]
* GYMC10_4686: ABC transporter related protein [K18104; EC 7.6.2.2]
* GYMC10_1920: glycosyl transferase family 51 [K03693]
* GYMC10_2354: penicillin-binding protein, 1A family [K12555; EC 2.4.99.28, 3.4.16.4]
* GYMC10_3486: Beta-lactamase [K17838; EC 3.5.2.6]
